Organism: Saccharomyces cerevisiae S288C
Source: YMDB

Reactions of these enzymes among the pathway's metabolites:
1. PA(16:1(11Z)/16:1(9Z)) + Hydrogen Ion + Cytidine triphosphate => Pyrophosphate + CDP-DG(16:1(11Z)/16:1(9Z)); enzyme: Phosphatidate cytidylyltransferase (CDS1), Phosphatidate cytidylyltransferase, mitochondrial (TAM41)
2. CDP-DG(16:1(11Z)/16:1(9Z)) + Glycerol 3-phosphate => PGP(16:1(11Z)/16:1(9Z)) + Hydrogen Ion + Cytidine monophosphate; enzyme: CDP-diacylglycerol--glycerol-3-phosphate 3-phosphatidyltransferase (PGS1)
3. PGP(16:1(11Z)/16:1(9Z)) + Water => Phosphate + PG(16:1(11Z)/16:1(9Z)); enzyme: Phosphatidylglycerophosphatase GEP4, mitochondrial (GEP4)
4. PG(16:1(11Z)/16:1(9Z)) + CDP-DG(16:1(9Z)/24:0) => Cytidine monophosphate + Hydrogen Ion + CL(16:1(11Z)/16:1(9Z)/16:1(9Z)/24:0); enzyme: Cardiolipin synthase (CRD1)
5. CL(16:1(11Z)/16:1(9Z)/16:1(9Z)/24:0) => 1-MLCL(0:0/16:0/16:0/16:0); enzyme: Cld1p (N1P9W4)
6. 2-MLCL(16:0/16:0/16:0/0:0) => CL(16:1(11Z)/16:1(9Z)/16:1(9Z)/24:0); enzyme: Taz1p (N1NWI7)

Proteins:
Probable 1-acyl-sn-glycerol-3-phosphate acyltransferase (SLC1, YDL052C, P33333); Glycerol-3-phosphate O-acyltransferase 1 (GPT1, YBL011W, P32784); Glycerol-3-phosphate O-acyltransferase 2 (GPT2, YKR067W, P36148); Lysophospholipid acyltransferase (ALE1, YOR175C, Q08548); CDP-diacylglycerol--glycerol-3-phosphate 3-phosphatidyltransferase (PGS1, YCL004W, P25578); Phosphatidate cytidylyltransferase (CDS1, YBR029C, P38221); Cardiolipin synthase (CRD1, YDL142C, Q07560); Lipase 5 (TGL5, YOR081C, Q12043); Lipase 4 (TGL4, YKR089C, P36165); Phosphatidylglycerophosphatase GEP4, mitochondrial (GEP4, YHR100C, P38812); Taz1p (N1NWI7); Cld1p (N1P9W4); Mitochondrial distribution and morphology protein 35 (MDM35, YKL053C-A, O60200); Mitochondrial distribution and morphology protein 10 (MDM10, YAL010C, P18409); Maintenance of mitochondrial morphology protein 1 (MMM1, YLL006W, P41800); Mitochondrial distribution and morphology protein 34 (MDM34, YGL219C, P53083); Phosphatidate cytidylyltransferase, mitochondrial (TAM41, YGR046W, P53230); Protein UPS1, mitochondrial (UPS1, YLR193C, Q05776); Lysophosphatidic acid:oleoyl-CoA acyltransferase 1 (LOA1, YPR139C, Q06508); Mitochondrial distribution and morphology protein 12 (MDM12, YOL009C, Q92328)

Metabolites:
Coenzyme A; Glycerol 3-phosphate; Pyrophosphate; LPA(16:0/0:0); Cytidine triphosphate; Palmityl-CoA; Dihydroxyacetone phosphate; Cytidine monophosphate; NADPH; NADP; hexadec-2-enoyl-CoA; palmitoyl-CoA; hydron; water; phosphate; PA(16:0/16:1(9Z)); CL(16:1(11Z)/16:1(9Z)/16:1(9Z)/24:0); 1-MLCL(0:0/16:0/16:0/16:0); 2-MLCL(16:0/16:0/16:0/0:0); CDP-DG(16:1(11Z)/16:1(9Z)); CDP-DG(16:1(9Z)/24:0); PA(16:1(11Z)/16:1(9Z)); PGP(16:1(11Z)/16:1(9Z)); PG(16:1(11Z)/16:1(9Z)); Glycerone phosphate

Pathway: Cardiolipin Biosynthesis CL(16:1(11Z)/16:1(9Z)/16:1(9Z)/24:0) (PW012705)